One subsystem of 1134687.230 (emmamglass/ProbioticsAndWomensHealth), a genome-scale metabolic model of Klebsiella michiganensis: 7 reactions and 26 genes.
The model file names no subsystems; reactions are grouped by the subsystem or pathway that their identifiers have in BiGG, VMH, KEGG or MetaCyc, so a group may be only a fragment of its pathway.
The model names genes by KEGG entries, such as kox:KOX_26735. These are probably homologs, not this organism's own genes.

- D-Glucose + ATP <-> D-glucose-6-phosphate + ADP + H+ in the cytosol. Hexokinase (EC 2.7.1.1, 2.7.1.2), encoded by kox:KOX_26735 or pbh:AAW51_3022 or jal:BZG29_12375 or bce:BC0441 or rdp:RD2015_3675 or mesm:EJ066_30885 or myl:C3E77_01360 or aon:DEH84_11885 or lch:Lcho_3330 or plw:D5F53_09795 or pmo:Pmob_0855 or ppul:RO07_14750 or mtim:DIR46_18455 or caba:SBC2_11180 or toc:Toce_1809 or dug:HH213_05175.
- Glucose-1-phosphate + TTP <-> PPi + dTDPglucose in the cytosol. Dttp:Alpha-D-Glucose-1-Phosphate Thymidylyltransferase (EC 2.7.7.24), encoded by koe:A225_3880.
- dTDPglucose -> dTDP-4-oxo-6-deoxy-D-glucose + H2O in the cytosol. Dtdp-Glucose 4,6-Dehydratase (EC 4.2.1.46), encoded by hma:rrnAC2178 or kox:KOX_25140.
- dTDP-4-oxo-6-deoxy-D-glucose <-> dTDP-4-oxo-L-rhamnose in the cytosol. dTDP-4-dehydro-6-deoxy-D-glucose 3,5-epimerase (EC 5.1.3.13), encoded by kox:KOX_25125.
- NADPH + H+ + dTDP-4-oxo-L-rhamnose <-> dTDP-rhamnose + NADP in the cytosol. Dtdp-4-Dehydrorhamnose Reductase (EC 1.1.1.133), encoded by kox:KOX_25130.
- Inositol 3-phosphate + H2O -> Phosphate + L-Inositol in the cytosol. Myo-Inositol-1(Or 4)-Monophosphatase (EC 3.1.3.25), encoded by kox:KOX_27375 or koc:AB185_28140.
- L-Inositol + NAD <-> 2-Inosose + NADH + H+ in the cytosol. myo-Inositol:NAD+ 2-oxidoreductase (EC 1.1.1.18), encoded by kox:KOX_24845 or kox:KOX_09385 or koc:AB185_28790.

Genes: kox:KOX_26735, pbh:AAW51_3022, jal:BZG29_12375, bce:BC0441, rdp:RD2015_3675, mesm:EJ066_30885, myl:C3E77_01360, aon:DEH84_11885, lch:Lcho_3330, plw:D5F53_09795, pmo:Pmob_0855, ppul:RO07_14750, mtim:DIR46_18455, caba:SBC2_11180, toc:Toce_1809, dug:HH213_05175, hma:rrnAC2178, kox:KOX_25140, koe:A225_3880, kox:KOX_24845, kox:KOX_09385, koc:AB185_28790, kox:KOX_25125, kox:KOX_27375, koc:AB185_28140, kox:KOX_25130

Subsystem: Streptomycin biosynthesis